10-cis-heptadecenoyl-CoA degradation (yeast) in Lachnobacterium bovis NK4B19
Subsystem of Lachnobacterium_bovis_NK4B19_[LacbovNK4B19_FD]-draft (thh32/MiMiC2), a genome-scale metabolic model of Lachnobacterium bovis NK4B19. It holds 28 reactions and 2 genes.

1. 3-cis-Dodecenoyl-CoA delta3-cis-delta2-trans-isomerase, EC 5.3.3.8
   (3Z)-Dodecenoyl-CoA ⇌ H+ + (2E)-Dodecenoyl-CoA  (cytosol)
   Genes: scaffold00006_20334_19495
   KEGG R04100; MetaNetX MNXR108657

2. cis,cis-3,6-Dodecadienoyl-CoA delta3-cis-delta2-trans-isomerase, EC 5.3.3.8
   cis,cis-3,6-Dodecadienoyl-CoA ⇌ trans,cis-Lauro-2,6-dienoyl-CoA  (cytosol)
   Genes: scaffold00006_20334_19495
   KEGG R04756; MetaNetX MNXR109096

3. acetyl-CoA C-acyltransferase, putative / 3-ketoacyl-CoA thiolase, putative, EC 2.3.1.16
   CoA + 3alpha,7alpha-Dihydroxy-5beta-24-oxocholestanoyl-CoA → Propionyl-CoA + Chenodeoxyglycocholoyl-CoA  (cytosol)
   Genes: scaffold00006_21647_20463

4. acetyl-CoA:propanoyl-CoA 2-C-acetyltransferase, EC 2.3.1.16
   Acetyl-CoA + Propionyl-CoA ⇌ CoA + 2-Methylacetoacetyl-CoA  (cytosol)
   Genes: scaffold00006_21647_20463
   KEGG R00927; MetaNetX MNXR95195

5. rxn03796, EC 2.3.1.16
   CoA + Benzoyl acetyl-CoA ⇌ H+ + Acetyl-CoA + Benzoyl-CoA  (cytosol)
   Genes: scaffold00006_21647_20463
   KEGG R05506; MetaNetX MNXR109642

6. butanoyl-CoA:acetyl-CoA C-butanoyltransferase, EC 2.3.1.16
   Acetyl-CoA + Butyryl-CoA ⇌ CoA + 3-Oxohexanoyl-CoA  (cytosol)
   Genes: scaffold00006_21647_20463
   KEGG R01177; MetaNetX MNXR95196

7. Octanoyl-CoA:acetyl-CoA C-acyltransferase, EC 2.3.1.16
   Acetyl-CoA + Octanoyl-CoA ⇌ CoA + 3-Oxodecanoyl-CoA  (cytosol)
   Genes: scaffold00006_21647_20463
   KEGG R03778; MetaNetX MNXR95198

8. myristoyl-CoA:acetylCoA C-myristoyltransferase, EC 2.3.1.16
   Acetyl-CoA + Myristoyl-CoA ⇌ CoA + 3-Oxopalmitoyl-CoA  (cytosol)
   Genes: scaffold00006_21647_20463
   KEGG R03991; MetaNetX MNXR95203

9. Decanoyl-CoA:acetyl-CoA C-acyltransferase, EC 2.3.1.16
   Acetyl-CoA + Decanoyl-CoA ⇌ CoA + 3-Oxododecanoyl-CoA  (cytosol)
   Genes: scaffold00006_21647_20463
   KEGG R04742; MetaNetX MNXR95200

10. Hexanoyl-CoA:acetyl-CoA C-acyltransferase, EC 2.3.1.16
   Acetyl-CoA + Hexanoyl-CoA ⇌ CoA + 3-Oxooctanoyl-CoA  (cytosol)
   Genes: scaffold00006_21647_20463
   KEGG R04747; MetaNetX MNXR109092

11. Acyl-CoA:acetyl-CoA C-acyltransferase, EC 2.3.1.16
   Acetyl-CoA + Acyl-CoA ⇌ CoA + 3-Oxoacyl-CoA  (cytosol)
   Genes: scaffold00006_21647_20463
   KEGG R00391; MetaNetX MNXR100928

12. Lauroyl-CoA:acetyl-CoA C-acyltransferase, EC 2.3.1.16
   Acetyl-CoA + Lauroyl-CoA ⇌ CoA + 3-Oxotetradecanoyl-CoA  (cytosol)
   Genes: scaffold00006_21647_20463
   KEGG R03858; MetaNetX MNXR95201

13. rxn07681, EC 2.3.1.16
   Acetyl-CoA + OPC6-CoA ⇌ CoA + 3-Oxo-OPC8-CoA  (cytosol)
   Genes: scaffold00006_21647_20463
   KEGG R07891; MetaNetX MNXR111474

14. rxn07685, EC 2.3.1.16
   Acetyl-CoA + OPC4-CoA ⇌ CoA + 3-Oxo-OPC6-CoA  (cytosol)
   Genes: scaffold00006_21647_20463
   KEGG R07895; MetaNetX MNXR111478

15. rxn07689, EC 2.3.1.16
   Acetyl-CoA + (+)-7-Isojasmonic acid CoA ⇌ CoA + 3-Oxo-OPC4-CoA  (cytosol)
   Genes: scaffold00006_21647_20463
   KEGG R07899; MetaNetX MNXR111482

16. rxn07727, EC 2.3.1.16
   Acetyl-CoA + (4Z,7Z,10Z,13Z,16Z,19Z)-Docosahexaenoyl-CoA ⇌ CoA + (6Z,9Z,12Z,15Z,18Z,21Z)-3-Oxotetracosahexa-6,9,12,15,18,21-enoyl-CoA  (cytosol)
   Genes: scaffold00006_21647_20463
   KEGG R07937; MetaNetX MNXR111520

17. rxn07743, EC 2.3.1.16
   Acetyl-CoA + (4Z,7Z,10Z,13Z,16Z)-Docosapentaenoyl-CoA ⇌ CoA + (6Z,9Z,12Z,15Z,18Z)-3-Oxotetracosapenta-6,9,12,15,18-enoyl-CoA  (cytosol)
   Genes: scaffold00006_21647_20463
   KEGG R07953; MetaNetX MNXR111536

18. 7-methyl-3-oxo-6-octenoyl-CoA:acetyl-CoA C-acyltransferase, EC 2.3.1.16
   CoA + 7-Methyl-3-oxo-6-octenoyl-CoA ⇌ Acetyl-CoA + 5-Methylhex-4-enoyl-CoA  (cytosol)
   Genes: scaffold00006_21647_20463
   KEGG R08091; MetaNetX MNXR111670

19. 3-methylcrotonyl-CoA:acetyl-CoA C-acyltransferase, EC 2.3.1.16
   CoA + 5-Methyl-3-oxo-4-hexenoyl-CoA ⇌ H+ + Acetyl-CoA + Dimethylacryloyl-CoA  (cytosol)
   Genes: scaffold00006_21647_20463
   KEGG R08095; MetaNetX MNXR111674

20. hexadecenoyl-coa cis-trans isomerization, EC 5.3.3.8
   Hexadecenoyl-CoA → H+ + (2E)-Hexadecenoyl-CoA  (cytosol)
   Genes: scaffold00006_20334_19495

21. 3-ketoacyl-CoA thiolase, EC 2.3.1.16
   CoA + 3-Oxostearoyl-CoA → H+ + Acetyl-CoA + Palmitoyl-CoA  (cytosol)
   Genes: scaffold00006_21647_20463

22. acyl-CoA oxidase (hexadecanoyl-CoA), peroxisomal, EC 1.3.3.6
   O2 + Palmitoyl-CoA → H2O2 + (2E)-Hexadecenoyl-CoA  (cytosol)

23. Octadecenoyl-coa cis-trans isomerization, EC 5.3.3.8
   Octadecenoyl-CoA → (2E)-Octadecenoyl-CoA  (cytosol)
   Genes: scaffold00006_20334_19495

24. tetradecenoyl-coa cis-trans isomerization, EC 5.3.3.8
   Tetradecenoyl-CoA → H+ + (2E)-Tetradecenoyl-CoA  (cytosol)
   Genes: scaffold00006_20334_19495

25. acyl-CoA oxidase (octadecanoyl-CoA), peroxisomal, EC 1.3.3.6
   H+ + O2 + strcoa → H2O2 + (2E)-Octadecenoyl-CoA  (cytosol)

26. acyl-CoA oxidase, EC 1.3.3.6
   O2 + Myristoyl-CoA → H2O2 + (2E)-Tetradecenoyl-CoA  (cytosol)

27. acyl-CoA oxidase (dodecanoyl-CoA), peroxisomal, EC 1.3.3.6
   O2 + Lauroyl-CoA → H2O2 + (2E)-Dodecenoyl-CoA  (cytosol)

28. acyl-CoA oxidase (decanoyl-CoA), peroxisomal, EC 1.3.3.6
   O2 + Decanoyl-CoA → H2O2 + (2E)-Decenoyl-CoA  (cytosol)

Genes: scaffold00006_21647_20463, scaffold00006_20334_19495